Glutamate metabolism in an organism or community that the file does not name
Subsystem of bg11-EX_photon_e:95.61-wt_39Context_Model (extrevaro/e-merlin), a genome-scale metabolic model of an organism or community that the file does not name. It holds 3 reactions and 5 genes.
The model file names no subsystems; reactions are grouped by the subsystem or pathway that their identifiers have in BiGG, VMH, KEGG or MetaCyc, so a group may be only a fragment of its pathway.

1. Glutamate Decarboxylase, EC 4.1.1.15
   H+ + L-Glutamate → CO2 + 4-Aminobutanoate  (cytosol)
   Genes: SGL_RS04385

2. Glutamate synthase  NADH2, EC 1.4.1.14
   H+ + NADH + 2-Oxoglutarate + L-Glutamine → NAD+ + 2 L-Glutamate  (cytosol)
   Genes: SGL_RS02895 and SGL_RS04160

3. Glutamine synthetase, EC 6.3.1.2
   ATP C10H12N5O13P3 + L-Glutamate + Ammonium → ADP C10H12N5O10P2 + H+ + Phosphate + L-Glutamine  (cytosol)
   Genes: SGL_RS04340 or SGL_RS11925

Genes: SGL_RS04385, SGL_RS02895, SGL_RS04160, SGL_RS04340, SGL_RS11925